One subsystem of Lactobacillus paracasei strain B2 (Tjmoutinho/Lactobacillus), a genome-scale metabolic model of Lacticaseibacillus paracasei: 11 reactions and 9 genes.
The model file names no subsystems; reactions are grouped by the subsystem or pathway that their identifiers have in BiGG, VMH, KEGG or MetaCyc, so a group may be only a fragment of its pathway.

1. ATP:L-glutamate 5-phosphotransferase, EC 2.7.2.11
   ATP + L-Glutamate ⇌ ADP + L-Glutamyl 5-phosphate  (cytosol)
   Genes: 1597_._135_._peg_._1706

2. L-glutamate-5-semialdehyde:NADP+ 5-oxidoreductase (phosphorylating), EC 1.2.1.41
   NADPH + H+ + L-Glutamyl 5-phosphate → NADP + Phosphate + L-Glutamate5-semialdehyde  (cytosol)
   Genes: 1597_._135_._peg_._1707

3. L-glutamate 5-semialdehyde dehydratase (spontaneous)
   L-Glutamate5-semialdehyde → H2O + H+ + 1-Pyrroline-5-carboxylate  (cytosol)

4. L-Proline:NADP+ 5-oxidoreductase, EC 1.5.1.2
   NADP + L-Proline ⇌ NADPH + 2 H+ + 1-Pyrroline-5-carboxylate  (cytosol)
   Genes: 1597_._135_._peg_._88

5. L-Proline:NAD+ 5-oxidoreductase, EC 1.5.1.2
   NAD + L-Proline ⇌ NADH + 2 H+ + 1-Pyrroline-5-carboxylate  (cytosol)
   Genes: 1597_._135_._peg_._88

6. gamma-glutamyl-gamma aminobutyric acid dehydrogenase, EC 1.2.1.-
   H2O + NADP + gamma-glutamyl-gamma-butyraldehyde → NADPH + 2 H+ + gamma-Glutamyl-GABA  (cytosol)
   Genes: 1597_._135_._peg_._2379

7. 4-aminobutanal:NAD+ 1-oxidoreductase, EC 1.2.1.-, 1.2.1.19, 1.2.1.3
   H2O + NAD + 4-Aminobutanal → NADH + 2 H+ + GABA  (cytosol)
   Genes: 1597_._135_._peg_._2379 or 1597_._135_._peg_._1782

8. L-Arginine:4-aminobutanoate amidinotransferase, EC 2.1.4.1
   L-Arginine + GABA ⇌ Ornithine + 4-Guanidinobutanoate  (cytosol)
   Genes: 1597_._135_._peg_._1425

9. L-ornithine carboxy-lyase (putrescine-forming), EC 4.1.1.17
   Ornithine + H+ → CO2 + Putrescine  (cytosol)
   Genes: 1597_._135_._peg_._250 or 1597_._135_._peg_._2376

10. L-ornithine ammonia-lyase (cyclizing; L-proline-forming), EC 4.3.1.12
   Ornithine ⇌ NH3 + L-Proline  (cytosol)
   Genes: 1597_._135_._peg_._1134

11. rxn05126, EC 1.2.1.-
   H2O + NAD + gamma-glutamyl-gamma-butyraldehyde → NADH + 2 H+ + gamma-Glutamyl-GABA  (cytosol)
   Genes: 1597_._135_._peg_._2379

Subsystem: Arginine and proline metabolism